One subsystem of iECs_1301 (pascalaldo/bigg_models_data), a genome-scale metabolic model of an organism or community that the file does not name: 3 reactions and 3 genes.
The model file names no subsystems; reactions are grouped by the subsystem or pathway that their identifiers have in BiGG, VMH, KEGG or MetaCyc, so a group may be only a fragment of its pathway.

reaction | equation | compartment | EC | gene rule | PMID
Piperideine dehydrogenase | 2 H2O + NAD+ + Piperideine => 5-Aminopentanoate + H+ + NADH | cytosol | 1.5.1 | ECs4003 | -
glutarate-semialdehyde:NAD+ oxidoreductase | H2O + NAD+ + 5-Oxopentanoate <=> Glutarate + 2 H+ + NADH | cytosol | 1.2.1.20 | ECs3522 | -
glutaryl-CoA synthetase | ATP + CoA + Glutarate => ADP + Glutaryl-CoA + Phosphate | cytosol | 6.2.1.6 | ECs0754 | -

Subsystem: Lysine metabolism